Streptomycin biosynthesis in Lactiplantibacillus plantarum
Subsystem of Lactobacillus plantarum strain CIF17A4 (Tjmoutinho/Lactobacillus), a genome-scale metabolic model of Lactiplantibacillus plantarum. It holds 4 reactions and 6 genes.
The model file names no subsystems; reactions are grouped by the subsystem or pathway that their identifiers have in BiGG, VMH, KEGG or MetaCyc, so a group may be only a fragment of its pathway.

1. dTDPglucose 4,6-hydro-lyase (rxn01997_c), EC 4.2.1.46
   dTDPglucose → H2O + dTDP-4-oxo-6-deoxy-D-glucose  (cytosol)
   Genes: 1590_._342_._peg_._2103 or 1590_._342_._peg_._2104

2. 1D-myo-Inositol 3-phosphate phosphohydrolase (rxn00883_c), EC 3.1.3.25
   H2O + Inositol 3-phosphate → Phosphate + L-Inositol  (cytosol)
   Genes: 1590_._342_._peg_._1720

3. ATP:streptomycin 6-phosphotransferase (rxn01593_c), EC 2.7.1.72
   ATP + Streptomycin ⇌ ADP + Streptomycin 6-phosphate  (cytosol)
   Genes: 1590_._342_._peg_._1027 or 1590_._342_._peg_._20

4. ATP:D-glucose 6-phosphotransferase (rxn00216_c), EC 2.7.1.1, 2.7.1.2
   ATP + D-Glucose ⇌ ADP + H+ + D-glucose-6-phosphate  (cytosol)
   Genes: 1590_._342_._peg_._201

Genes: 1590_._342_._peg_._2103, 1590_._342_._peg_._2104, 1590_._342_._peg_._1720, 1590_._342_._peg_._1027, 1590_._342_._peg_._20, 1590_._342_._peg_._201